genericHuman (SysBioChalmers/LiverCellMetabolismSimulation): Serotonin and melatonin biosynthesis
Organism: Homo sapiens
20 reactions and 54 genes.

reaction | equation | compartment | EC | gene rule | PMID
HMR_4537 | O2 + tetrahydrobiopterin + tryptophan -> 4alpha-hydroxytetrahydrobiopterin + 5-hydroxy-L-tryptophan | cytosol | 1.14.16.4 | TPH1 or TPH2 | -
HMR_4545 | 5-hydroxy-L-tryptophan -> CO2 + serotonin | cytosol | 4.1.1.28 | DDC | -
HMR_4546 | acetyl-CoA + serotonin -> CoA + N-acetyl-serotonin | cytosol | 2.3.1.87 | AANAT | -
HMR_4547 | N-acetyl-serotonin + SAM -> melatonin + SAH | cytosol | 2.1.1.4 | ENSG00000196433 | -
HMR_4548 | 6-hydroxymelatonin + H+ <-> hydroxide + melatonin | cytosol | 1.14.14.1 | CYP1B1 or CYP1A1 or CYP1A2 | -
HMR_4552 | hydroxide + melatonin <-> melatonin radical | cytosol | - | - | -
HMR_4553 | cyclic-3-hydroxymelatonin + H2O <-> hydroxide + melatonin radical | cytosol | - | - | -
HMR_4550 | melatonin + O2 -> formyl-N-acetyl-5-methoxykynurenamine | cytosol | 1.13.11.52 | IDO1 or IDO2 | -
HMR_4551 | formyl-N-acetyl-5-methoxykynurenamine + 2 H+ + H2O2 <-> formate + H2O + N-acetyl-5-methoxykynuramine | cytosol | - | - | -
HMR_4554 | 6-hydroxy-1,2,3,4-tetrahydro-beta-carboline + H2O <-> formaldehyde + serotonin | cytosol | - | - | -
HMR_4555 | SAM + serotonin -> N-methylserotonin + SAH | cytosol | 2.1.1.49 | INMT | -
HMR_4556 | N-methylserotonin + SAM <-> bufotenine + SAH | cytosol | 2.1.1.49 | INMT | -
HMR_4557 | O2 + serotonin -> formyl-5-hydroxykynurenamine | cytosol | 1.13.11.52 | IDO1 or IDO2 | -
HMR_4558 | H2O + O2 + serotonin -> 5-hydroxyindoleacetaldehyde + H2O2 + NH3 | cytosol | 1.4.3.4 | MAOB or MAOA | -
HMR_4559 | 5-hydroxyindoleacetaldehyde + H2O + NAD+ -> 5-hydroxyindoleacetate + H+ + NADH | cytosol | 1.2.1.3 | ALDH3A2 or ALDH2 or ALDH1B1 or ALDH9A1 or ALDH7A1 | -
HMR_4564 | 5-hydroxyindoleacetate + SAM -> 5-methoxyindoleacetate + SAH | cytosol | 2.1.1.4 | ENSG00000196433 | -
HMR_4560 | 5-hydroxyindoleacetaldehyde + H2O + O2 -> 5-hydroxyindoleacetate + H2O2 | cytosol | 1.2.3.1 | AOX1 | -
HMR_4561 | 5-hydroxyindoleacetaldehyde + H+ + NADPH <-> 5-hydroxytryptophol + NADP+ | cytosol | 1.1.1.1 | ADHFE1 or ADH6 or ADH1A or ADH7 or ADH1B or ADH5 or ADH4 or ADH1C | -
HMR_4563 | 5-hydroxytryptophol + SAM -> 5-methoxytryptophol + SAH | cytosol | 2.1.1.6 | COMT or LRRC51 | -
HMR_4549 | 6-hydroxymelatonin-sulfate + 2 H+ <-> 6-hydroxymelatonin + sulfite | cytosol | 2.8.2.- | NDST1 or UST or CHST10 or CHST8 or SULT4A1 or CHST5 or HS6ST1 or NDST4 or CHST4 or CHST7 or HS2ST1 or CHST9 or GAL3ST2 or NDST3 or NDST2 or HS6ST2 or SULT1B1 or CHST2 or GAL3ST3 or CHST6 or HS6ST3 or GAL3ST4 or SULT1C4 or SULT1C2 or SLX1A-SULT1A3 | -